Pathway: Glycerophospholipid metabolism - Yersinia pestis Shasta
KEGG pathway ypv00564
Organism: Yersinia pestis Shasta (Prokaryotes > Bacteria > Enterobacteria > Yersinia)
Derived from the reference map by orthology, which does not show that the pathway is active here.
Class: Metabolism > Lipid metabolism

Phosphatidylethanolamine (PE) biosynthesis, PA => PS => PE (module M00093, complete in this genome):
(1) Phosphatidate => CDP-diacylglycerol. CTP + Phosphatidate <=> Diphosphate + CDP-diacylglycerol (R01799, EC 2.7.7.41). Catalysed by phosphatidate cytidylyltransferase: cdsA (BZ15_2520), BZ15_713.
(2) CDP-diacylglycerol => Phosphatidylserine. CDP-diacylglycerol + L-Serine <=> CMP + Phosphatidylserine (R01800, EC 2.7.8.8). Catalysed by CDP-diacylglycerol---serine O-phosphatidyltransferase: pssA (BZ15_262).
(3) Phosphatidylserine => Phosphatidylethanolamine. Phosphatidylserine <=> Phosphatidylethanolamine + CO2 (R02055, EC 4.1.1.65). Catalysed by phosphatidylserine decarboxylase: psd (BZ15_3209).

Further reactions:
  1,2-Diacyl-sn-glycerol => Phosphatidate. ATP + 1,2-Diacyl-sn-glycerol <=> ADP + Phosphatidate (R02240, EC 2.7.1.107). Catalysed by diacylglycerol kinase (ATP): dgkA (BZ15_3259).
  Phosphatidylcholine => 1-Acyl-sn-glycero-3-phosphocholine. Phosphatidylcholine + H2O <=> 1-Acyl-sn-glycero-3-phosphocholine + Fatty acid (R01315, EC 3.1.1.4). Catalysed by phospholipase A1/A2: pldA (BZ15_3882).
  Phosphatidylcholine => 2-Acyl-sn-glycero-3-phosphocholine. Phosphatidylcholine + H2O <=> 2-Acyl-sn-glycero-3-phosphocholine + Fatty acid (R01316, EC 3.1.1.32). Catalysed by phospholipase A1/A2: pldA.
  sn-Glycero-3-phosphocholine => sn-Glycerol 3-phosphate + Choline. sn-Glycero-3-phosphocholine + H2O <=> Choline + sn-Glycerol 3-phosphate (R01030, EC 3.1.4.46). Catalysed by glycerophosphoryl diester phosphodiesterase: BZ15_3889, BZ15_3924.
  sn-Glycerol 3-phosphate <=> Glycerone phosphate. sn-Glycerol 3-phosphate + NAD+ <=> Glycerone phosphate + NADH + H+ (R00842, EC 1.1.1.94). Catalysed by glycerol-3-phosphate dehydrogenase (NAD(P)+): BZ15_3500.
  1-Acyl-sn-glycerol 3-phosphate => Phosphatidate. Phosphatidate + CoA <=> 1-Acyl-sn-glycerol 3-phosphate + Acyl-CoA (R02241, EC 2.3.1.51). Catalysed by 1-acyl-sn-glycerol-3-phosphate acyltransferase: plsC (BZ15_2903).
  sn-Glycerol 3-phosphate <=> Glycerone phosphate. sn-Glycerol 3-phosphate + NADP+ <=> Glycerone phosphate + NADPH + H+ (R00844, EC 1.1.1.94). Catalysed by glycerol-3-phosphate dehydrogenase (NAD(P)+): BZ15_3500.
  sn-Glycerol 3-phosphate <=> Glycerone phosphate. sn-Glycerol 3-phosphate + FAD <=> Glycerone phosphate + FADH2 (R00848, EC 1.1.5.3). Catalysed by glycerol-3-phosphate dehydrogenase: BZ15_3768, glpA (BZ15_3890); glycerol-3-phosphate dehydrogenase subunit B: glpB (BZ15_3891); glycerol-3-phosphate dehydrogenase subunit C: glpC (BZ15_3892).
  sn-Glycerol 3-phosphate => 1-Acyl-sn-glycerol 3-phosphate. sn-Glycerol 3-phosphate + Acyl-CoA <=> 1-Acyl-sn-glycerol 3-phosphate + CoA (R00851, EC 2.3.1.15). Catalysed by glycerol-3-phosphate O-acyltransferase: plsB (BZ15_3260).
  sn-Glycerol 3-phosphate => 1-Acyl-sn-glycerol 3-phosphate. Acyl phosphate + sn-Glycerol 3-phosphate <=> 1-Acyl-sn-glycerol 3-phosphate + Orthophosphate (R12241, EC 2.3.1.275). Catalysed by acyl phosphate:glycerol-3-phosphate acyltransferase: plsY (BZ15_2928).
  Phosphatidylserine => 2-Acyl-sn-glycero-3-phosphoserine. Phosphatidylserine + H2O <=> 2-Acyl-sn-glycero-3-phosphoserine + Fatty acid (R04034, EC 3.1.1.32). Catalysed by phospholipase A1/A2: pldA.
  Phosphatidylethanolamine => 1-Acyl-sn-glycero-3-phosphoethanolamine. Phosphatidylethanolamine + H2O <=> 1-Acyl-sn-glycero-3-phosphoethanolamine + Fatty acid (R02053, EC 3.1.1.4). Catalysed by phospholipase A1/A2: pldA.
  sn-Glycero-3-phosphoethanolamine => Ethanolamine + sn-Glycerol 3-phosphate. sn-Glycero-3-phosphoethanolamine + H2O <=> Ethanolamine + sn-Glycerol 3-phosphate (R01470, EC 3.1.4.46). Catalysed by glycerophosphoryl diester phosphodiesterase: BZ15_3889, BZ15_3924.
  Phosphatidylethanolamine => 2-Acyl-sn-glycero-3-phosphoethanolamine. Phosphatidylethanolamine + H2O <=> 2-Acyl-sn-glycero-3-phosphoethanolamine + Fatty acid (R02054, EC 3.1.1.32). Catalysed by phospholipase A1/A2: pldA.
  2-Acyl-sn-glycero-3-phosphoethanolamine => Phosphatidylethanolamine. Acyl-[acyl-carrier protein] + 2-Acyl-sn-glycero-3-phosphoethanolamine <=> Acyl-carrier protein + Phosphatidylethanolamine (R04864, EC 2.3.1.40). Catalysed by acyl-[acyl-carrier-protein]-phospholipid O-acyltransferase / long-chain-fatty-acid--[acyl-carrier-protein] ligase: BZ15_2781.
  CDP-diacylglycerol => Phosphatidate. CDP-diacylglycerol + H2O <=> CMP + Phosphatidate (R01797, EC 3.6.1.26). Catalysed by CDP-diacylglycerol pyrophosphatase: BZ15_3718.
  CDP-diacylglycerol => Phosphatidylglycerophosphate. CDP-diacylglycerol + sn-Glycerol 3-phosphate <=> CMP + Phosphatidylglycerophosphate (R01801, EC 2.7.8.5). Catalysed by CDP-diacylglycerol---glycerol-3-phosphate 3-phosphatidyltransferase: pgsA (BZ15_1683).
  Phosphatidylglycerophosphate => Phosphatidylglycerol. Phosphatidylglycerophosphate + H2O <=> Phosphatidylglycerol + Orthophosphate (R02029, EC 3.1.3.27). Catalysed by phosphatidylglycerophosphatase A: pgpA (BZ15_350); phosphatidylglycerophosphatase B: BZ15_1317; phosphatidylglycerophosphatase C: BZ15_607.
  Phosphatidylglycerol => Cardiolipin. 2 Phosphatidylglycerol <=> Cardiolipin + Glycerol (R07390, EC 2.7.8.-). Catalysed by cardiolipin synthase A/B: cls (BZ15_1350).

Other genes on the map:
  BZ15_3886: prolyl oligopeptidase family protein [K01048; EC 3.1.1.5]

Modules complete in this genome:
  Phosphatidylethanolamine (PE) biosynthesis, PA => PS => PE (M00093)
